# Exopolysaccharide biosynthesis - Escherichia coli K-12 W3110
KEGG pathway ecj00543
Organism: Escherichia coli K-12 W3110 (Prokaryotes > Bacteria > Enterobacteria > Escherichia)
Projected from a reference pathway through KEGG orthologs, so not all of it need apply to this organism.
Class: Metabolism > Glycan biosynthesis and metabolism

Extracellular polysaccharides or exopolysaccharides (EPS) are diverse macromolecules synthesized by microorganisms and secreted into the surrounding environment. Major parts of biofilms for bacterial communities are formed by exopolysaccharides, such as colonic acid, alginate, Psl polysaccharide, poly-N-acetyl-glucosamine and vibrio polysaccharide. Other examples of EPSs include amylovoran and stewartan in plant-pathogenic bacteria, as well as industrially used xanthan.

[Genes]
* ycdP (JW1006): predicted inner membrane protein [K11937]
* ycdQ (JW1007): predicted glycosyl transferase [K11936; EC 2.4.1.-]
* wcaL (JW2029): predicted glycosyl transferase [K16703; EC 2.4.-.-]
* wcaK (JW2030): predicted pyruvyl transferase [K16710]
* wcaJ (JW2032): predicted UDP-glucose lipid carrier transferase [K03606; EC 2.7.8.31]
* wcaI (JW2035): predicted glycosyl transferase [K03208]
* wcaF (JW2039): predicted acyl transferase [K03818; EC 2.3.1.-]
* wcaE (JW2040): predicted glycosyl transferase [K13683; EC 2.4.-.-]
* wcaC (JW2042): predicted glycosyl transferase [K13684; EC 2.4.-.-]
* wcaB (JW2043): predicted acyl transferase [K03819; EC 2.3.1.-]
* wcaA (JW2044): predicted glycosyl transferase [K25875]
* cysE (JW3582): serine acetyltransferase [K00640; EC 2.3.1.30]
* rfe (JW3758): UDP-GlcNAc:undecaprenylphosphate GlcNAc-1-phosphate transferase [K02851; EC 2.7.8.33, 2.7.8.35]
* rffM (JW3770): UDP-N-acetyl-D-mannosaminuronic acid transferase [K02852; EC 2.4.1.180]
* rffT (JW5596): TDP-Fuc4NAc:lipidII transferase [K12582; EC 2.4.1.325]

[Related pathways]
* Biofilm formation - Escherichia coli
